585528.19 (emmamglass/bacterialvaginosis_interactions), a genome-scale metabolic model of Gardnerella vaginalis ATCC 14018 = JCM 11026: subsystems with one or two reactions
The model file names no subsystems; reactions are grouped by the subsystem or pathway that their identifiers have in BiGG, VMH, KEGG or MetaCyc, so a group may be only a fragment of its pathway.
The model names genes by KEGG entries, such as nac:AQV86_03005. These are probably homologs, not this organism's own genes.

- H2O + ATP + L-Glutamine + Glu-tRNA(Gln) <=> ADP + Phosphate + L-Glutamate + H+ + Gln-tRNA(Gln) in the cytosol. Glu-Trna(Gln):L-Glutamine Amido-Ligase(Adp-Forming) (EC 6.3.5.7), encoded by nac:AQV86_03005 or gvg:HMPREF0421_20063 or gvg:HMPREF0421_20065 or gvg:HMPREF0421_20064.
- Asn-tRNA(Asn) + ADP + Phosphate + L-Glutamate + 2 H+ <=> Asp-tRNA(Asn) + H2O + ATP + L-Glutamine in the cytosol. Asp-tRNA(Asn):L-glutamine amido-ligase (ADP-forming) (EC 6.3.5.6), encoded by nac:AQV86_03005 or gvg:HMPREF0421_20063 or gvg:HMPREF0421_20065 or gvg:HMPREF0421_20064.
Subsystem: Aminoacyl-tRNA biosynthesis

- Chloroacetic acid + H2O <=> Cl- + Glycolate + H+ in the cytosol. Chloroacetic acid halidohydrolase (EC 3.8.1.2, 3.8.1.3), encoded by gvg:HMPREF0421_20683.
Subsystem: Chlorocyclohexane and chlorobenzene degradation

- Molybdate + 5'-O-{[({[(5aR,8R,9aR)-2-amino-4-oxo-6-sulfanyl-7-sulfido-3,5,5a,8,9a,10-hexahydro-4H-pyrano[3,2-g]pteridin-8-yl]methoxy}phosphinato)oxy]phosphinato}adenosine + H+ <=> Mo-molybdopterin + H2O + AMP in the cytosol. Adenylyl-Molybdopterin:Molybdate Molybdate Transferase (Amp-Forming) (EC 2.10.1.1), encoded by lxl:KDY119_02433 or iva:Isova_2221 or aai:AARI_04680.
Subsystem: molybdenum cofactor biosynthesis

- H2O + (R)-Prunasin <=> Mandelonitrile + ALPHA-D-GLUCOSE in the cytosol. (R)-Prunasin beta-D-glucohydrolase (EC 3.2.1.118), encoded by now:GBF35_11770 or noa:BKM31_32915.
- (R)-Prunasin + ALPHA-D-GLUCOSE <=> (R)-Amygdalin + H2O in the cytosol. amygdalin beta-glucosidase (EC 3.2.1.117), encoded by now:GBF35_11770 or noa:BKM31_32915.
Subsystem: Cyanoamino acid metabolism

- beta-D-Glucosyl-2-coumarinate + H2O <=> beta-D-Glucose + 2-Coumarinate in the cytosol. Beta-D-Glucosyl-2-Coumarinate Glucohydrolase (EC 3.2.1.21), encoded by now:GBF35_11770 or noa:BKM31_32915.
Subsystem: Phenylpropanoid biosynthesis

- Acetyl-CoA + Serotonin => N-Acetylserotonin + CoA + H+ in the cytosol. Acetyl-CoA:aralkylamine N-acetyltransferase (EC 2.3.1.87), encoded by sff:FOB90_08355.
- Indole-3-acetamide + H2O => Indoleacetate + NH3 in the cytosol. Indole Acetamide Hydrolase (EC 3.5.1.4), encoded by lagg:B0E33_10030 or vei:Veis_0353.
Subsystem: Tryptophan metabolism

- cis-3-Chloro-2-propene-1-ol + NAD <=> cis-3-Chloroallyl aldehyde + NADH + H+ in the cytosol. cis-3-Chloro-2-propene-1-ol:NAD+ oxidoreductase (EC 1.1.1.1), encoded by gvg:HMPREF0421_21285 or gvg:HMPREF0421_20841.
- Ethyne + H2O + ATP + H+ + Reducedferredoxin <=> Ethylene + ADP + Phosphate + Oxidizedferredoxin in the cytosol. Reduced Ferredoxin:Acetylene Oxidoreductase (Atp-Hydrolysing) (EC 1.18.6.1), encoded by cyp:PCC8801_1785.
Subsystem: Chloroalkane and chloroalkene degradation

- (2-Naphthyl)methanol + NAD <=> 2-Naphthaldehyde + NADH + H+ in the cytosol. Alcohol:Nad+ Oxidoreductase (EC 1.1.1.1), encoded by gvg:HMPREF0421_21285 or gvg:HMPREF0421_20841.
- 1-Naphthalenemethanol + NAD <=> 1-Naphthaldehyde + NADH + H+ in the cytosol. 1-Hydroxymethylnaphthalene:Nad+ Oxidoreductase (EC 1.1.1.1), encoded by gvg:HMPREF0421_21285 or gvg:HMPREF0421_20841.
Subsystem: Naphthalene degradation

- 1-Alcohol + NAD <=> RCHO + NADH + H+ in the cytosol. primary_alcohol:NAD+ oxidoreductase (EC 1.1.1.1, 1.1.1.71), encoded by gvg:HMPREF0421_21285 or gvg:HMPREF0421_20841.
- 2 Acetyl-CoA <=> Acetoacetyl-CoA + CoA in the cytosol. Acetyl-Coa C-Acyltransferase, Putative / 3-Ketoacyl-Coa Thiolase, Putative (EC 2.3.1.9), encoded by gvg:HMPREF0421_21107.
Subsystem: Fatty Acid Degradation

- Butanal + NAD + CoA <=> Butyryl-CoA + NADH + H+ in the cytosol. butanal dehydrogenase (EC 1.2.1.10, 1.2.1.57, 1.2.1.87), encoded by gvg:HMPREF0421_21285.
- 4-Oxobutanoate + NADH + H+ <=> 4-Hydroxybutanoate + NAD in the cytosol. 4-Hydroxybutanoate:NAD+ oxidoreductase (EC 1.1.1.61, 1.2.1.16), encoded by gvg:HMPREF0421_21009.
Subsystem: Butanoate metabolism

- Retinol + NAD <=> Retinal + NADH + H+ in the cytosol. Retinol Dehydrogenase (EC 1.1.1.1, 1.1.1.105), encoded by gvg:HMPREF0421_20841.
Subsystem: Retinol metabolism

- Selenide + O-Acetyl-L-serine <=> Selenocysteine + Acetate in the cytosol. O3-Acetyl-L-serine acetate-lyase (adding hydrogen sulfide) (EC 2.5.1.47), encoded by gvg:HMPREF0421_21031 or pfla:Pflav_073950.
Subsystem: superpathway of seleno-compound metabolism

- NH3 + Toxopyrimidine => (4-amino-2-methylpyrimidin-5-yl)methanaminium + H2O + H+ in the cytosol. 4-amino-5-aminomethyl-2-methylpyrimidine aminohydrolase (EC 3.5.99.2), encoded by gvg:HMPREF0421_21010.
Subsystem: base-degraded thiamine salvage

- GM2 + H2O <=> N-Acetyl-beta-D-galactosamine + GM3 in the cytosol. N-Acetyl-D-galactosaminyl-(N-acetylneuraminyl)-D-galactosyl-D- glucosylceramide N-acetylhexosaminohydrolase (EC 3.2.1.52), encoded by acel:acsn021_26320 or vig:BKP57_05100 or gdj:Gdia_1396.
Subsystem: Glycosphingolipid biosynthesis - ganglio series

- Acetyl-CoA + Butyryl-CoA <=> 3-Oxohexanoyl-CoA + CoA in the cytosol. Acetyl-Coa C-Acyltransferase, Putative / 3-Ketoacyl-Coa Thiolase, Putative (EC 2.3.1.16, 2.3.1.9), encoded by gvg:HMPREF0421_21107.
Subsystem: Fatty acid elongation

- Alkanesulfonate + FMNH2 + O2 <=> H2O + FMN + Sulfite + RCHO in the cytosol. alkanesulfonate, reduced-FMN:oxygen oxidoreductase (EC 1.14.14.5), encoded by pam:PANA_1376.
Subsystem: Sulfur metabolism

- 3-Ketolactose + H2O <=> 3-Keto-beta-D-galactose + beta-D-Glucose in the cytosol. 3-Ketolactose Hydrolase (EC 3.2.1.23), encoded by gvg:HMPREF0421_20100 or lrs:PX52LOC_03356 or alus:STSP2_02529.
Subsystem: lactose degradation II

- Ribose <=> beta-D-Ribofuranose in the cytosol. D-Ribose Pyranase (EC 5.-.-.-, 5.4.99.-, 5.4.99.62), encoded by gvg:HMPREF0421_20201.
Subsystem: ribose phosphorylation

- (4S,7R)-4-Isopropenyl-7-methyl-2-oxo-oxepanone + H2O => (3S)-6-Hydroxy-3-isopropenyl-heptanoate + H+ in the cytosol. 4-isopropenyl-7-methyloxepan-2-one lactonohydrolase (EC 3.1.1.83), encoded by lmoi:VV02_08280.
Subsystem: Limonene and pinene degradation

- 2-Oxepanone + H2O => 6-Hydroxyhexanoate + H+ in the cytosol. epsilon-Caprolactone lactonohydrolase (EC 3.1.1.-, 3.1.1.17), encoded by lmoi:VV02_08280.
Subsystem: Caprolactam degradation

- Aminofructose 6-phosphate + ribose-5-phosphate <=> Iminoerythrose 4-phosphate + Sedoheptulose7-phosphate in the cytosol. 1-deoxy-1-imino-D-erythrose 4-phosphate synthase (EC 2.2.1.1), encoded by gvg:HMPREF0421_20791.
Subsystem: Biosynthesis of ansamycins

- L-Glutamine + Chorismate <=> 2-amino-2-deoxyisochorismic acid + L-Glutamate in the cytosol. (2S)-2-Amino-4-Deoxychorismate:L-Glutamate Aminotransferase (EC 2.6.1.86), encoded by mste:MSTE_00260.
Subsystem: phenazine-1-carboxylate biosynthesis

- Acrylamide + H2O => Acrylate + NH3 in the cytosol. Acrylamidase (EC 3.5.1.4), encoded by lagg:B0E33_10030 or vei:Veis_0353.
Subsystem: Styrene degradation

- BIOT + ATP => Biotinyl-5-AMP + PPi in the cytosol. Biotin:CoA ligase (AMP-forming) (EC 6.2.1.11, 6.3.4.10, 6.3.4.11), encoded by gvg:HMPREF0421_20364 or dga:DEGR_01000.
- Apo-[carboxylase] + Biotinyl-5-AMP <=> Holo-[carboxylase] + AMP + 2 H+ in the cytosol. Biotinyl-5'-AMP:apo-[carboxylase] ligase (AMP-forming) (EC 6.3.4.10, 6.3.4.11, 6.3.4.15), encoded by gvg:HMPREF0421_20364 or dga:DEGR_01000.
Subsystem: Biotin metabolism

- 3-Oxostearoyl-CoA + NADPH + H+ <=> 3-Hydroxystearoyl-CoA + NADP in the cytosol. rxn07573 (EC 1.1.1.-), encoded by gvh:HMPREF9231_0565.
Subsystem: Biosynthesis of unsaturated fatty acids

- R-S-Cysteinylglycine + H2O <=> R-S-Alanine + Glycine in the cytosol. Cytosol Aminopeptidase (EC 3.4.11.1, 3.4.11.2, 3.4.11.23), encoded by gvg:HMPREF0421_21190.
- Cys-Gly + H2O <=> Glycine + L-Cysteine in the cytosol. L-cysteinylglycine dipeptidase (EC 3.4.11.1, 3.4.11.2, 3.4.11.23), encoded by gvg:HMPREF0421_21190.
Subsystem: Glutathione metabolism

- H+ + H2CO3 <=> H2O + CO2 in the cytosol. Carbonic acid hydro-lyase (EC 4.2.1.1), encoded by cyj:Cyan7822_5776 or gvg:HMPREF0421_20156.
Subsystem: cyanate degradation

- 5-Methylthioadenosine + H2O + H+ <=> 5'-Deoxy-5'-methylthioinosine + NH3 in the cytosol. S-Methyl-5'-Thioadenosine Amidohydrolase (EC 3.5.4.31), encoded by ddl:Desdi_2652.
Subsystem: S-methyl-5'-thioadenosine degradation III

- L-Alanine <=> D-Alanine in the cytosol. ALAR (EC 5.1.1.1), encoded by coa:DR71_1499 or rrs:RoseRS_2559 or gvg:HMPREF0421_20911.
- ATP + 2 D-Alanine => ADP + Phosphate + H+ + Ala-Ala in the cytosol. ALAALAr (EC 6.3.2.4), encoded by gvg:HMPREF0421_20313.
Subsystem: D-Alanine metabolism

- Inositol 1-phosphate + H2O => L-Inositol + Phosphate in the cytosol. 1D-myo-Inositol 1-phosphate phosphohydrolase (EC 3.1.3.25), encoded by gvg:HMPREF0421_20796.
- Inositol 4-phosphate + H2O => Phosphate + L-Inositol in the cytosol. 1D-myo-Inositol 4-phosphate phosphohydrolase (EC 3.1.3.25), encoded by gvg:HMPREF0421_20796.
Subsystem: Inositol phosphate metabolism

- Undecaprenylphosphate + UDP-N-acetylglucosamine <=> Undecaprenyl diphospho N-acetyl-glucosamine + UMP in the cytosol. Udp-N-Acetyl-D-Glucosamine:Undecaprenyl-Phosphate N-Acetyl-D-Glucosamine Phosphotransferase (EC 2.7.8.33), encoded by gvg:HMPREF0421_20944.
Subsystem: enterobacterial common antigen biosynthesis

- imidazole acetol-phosphate + L-Glutamate <=> L-histidinol-phosphate + 2-Oxoglutarate in the cytosol. 5-Amino-2-oxopentanoate:2-oxoglutarate aminotransferase (EC 2.6.1.9), encoded by gvg:HMPREF0421_21299.
Subsystem: Histidine metabolism

- L-Ascorbate + Protein N-pros-phosphohistidine <=> L-Ascorbate 6-phosphate + Protein histidine in the cytosol. rxn07486 (EC 2.7.1.69), encoded by gvg:HMPREF0421_20893.
Subsystem: Ascorbate and aldarate metabolism

- H2O + Acetyl-CoA + Acetoacetyl-CoA => HMG-CoA + CoA + H+ in the cytosol. Hydroxymethylglutaryl Coa Synthase, Mitochondrial (EC 2.3.3.10, 4.1.3.5), encoded by gvg:HMPREF0421_21109.
Subsystem: Synthesis and degradation of ketone bodies

- Estrone 3-sulfate + H2O => Estrone + Sulfate + H+ in the cytosol. Estrone 3-sulfate sulfohydrolase (EC 3.1.6.1, 3.1.6.2), encoded by vir:X953_15095.
Subsystem: Steroid hormone biosynthesis

- NADPH + FMN + H+ <=> NADP + FMNH2 in the cytosol. FMN reductase (EC 1.5.1.-, 1.5.1.29, 1.5.1.38), encoded by gvg:HMPREF0421_20229.
Subsystem: Butirosin and neomycin biosynthesis

- 8 NAD(P)+ + (2S)-2,3-bis{[(3R,7R,11R)-3,7,11,15-tetramethylhexadecyl]oxy}propyl phosphate <=> 2,3-Bis-O-(geranylgeranyl)glycerol 1-phosphate + 8 NADH-P-OR-NOP + 8 H+ in the cytosol. rxn46348_c (EC 1.3.1.101), no gene assigned.
- 16 Oxidized-ferredoxins + (2S)-2,3-bis{[(3R,7R,11R)-3,7,11,15-tetramethylhexadecyl]oxy}propyl phosphate <=> 16 H+ + 2,3-Bis-O-(geranylgeranyl)glycerol 1-phosphate + 16 Reduced-ferredoxins in the cytosol. rxn45744_c, no gene assigned.
Subsystem: archaetidylserine and archaetidylethanolamine biosynthesis

- Hypotaurine + Pyruvate <=> 2-sulfinoacetaldehyde + L-Alanine in the cytosol. rxn42436_c (EC 2.6.1.77), no gene assigned.
- H2O + 2-sulfinoacetaldehyde <=> Acetaldehyde + Sulfite in the cytosol. rxn44232_c, no gene assigned.
Subsystem: hypotaurine degradation

- 2 N5-formyl-N5-hydroxy-L-ornithine + L-2,4-Diaminobutyrate + L-Glutamate + L-Lysine + L-Arginine + 2 L-Serine + L-Tyrosine + 2 L-Threonine <=> ferribactin + 12 H2O in the cytosol. RXN-11126, no gene assigned.
- 11 ATP + L-Glutamate + L-Lysine + L-Arginine + 2 L-Serine + L-Tyrosine + 2 L-Threonine + L-2,4-Diaminobutyrate + 2 N5-formyl-N5-hydroxy-L-ornithine <=> H2O + 11 PPi + 11 AMP + 22 H+ + ferribactin in the cytosol. rxn42091_c, no gene assigned.
Subsystem: pyoverdine I biosynthesis

- O2 + 3 H+ + Anthranilate + NADH-P-OR-NOP <=> Catechol + CO2 + NH3 + NAD(P)+ in the cytosol. Anthranilate Hydroxylase (EC 1.14.12.1), no gene assigned.
Subsystem: indole-3-acetate degradation

- 6 Oxidized-ferredoxins + 3 H2O + H2S <=> 6 Reduced-ferredoxins + 6 H+ + Sulfite in the cytosol. SULFITE-REDUCTASE-FERREDOXIN-RXN (EC 1.8.7.1), no gene assigned.
Subsystem: assimilatory sulfate reduction II

- 3 H2O + Cellotetraose <=> 4 D-Glucose in the cytosol. rxn46555_c, no gene assigned.
Subsystem: cellulose degradation I (cellulosome)

- fructoselysine + ATP <=> Fructoselysine 6-phosphate + ADP + H+ in the cytosol. rxn11510 (EC 2.7.1.-, 2.7.1.218), no gene assigned.
Subsystem: fructoselysine and psicoselysine degradation

- 4,4'-Diaponeurosporene + 3 FADH2 => Dehydrosqualene + 3 FAD in the cytosol. 4,4'-Diapophytoene:Fad Oxidoreductase (EC 1.3.8.o), no gene assigned.
- Dehydrosqualene => 4,4'-Diaponeurosporene + 6 H+ in the cytosol. 4,4'-Diapophytoene:Fad Oxidoreductase (EC 1.3.8.2), no gene assigned.
Subsystem: Carotenoid biosynthesis

- Sphinganine 1-phosphate + H2O => DIHYDRO-SPHINGOSINE + Phosphate in the cytosol. DHS-1-P phosphatase (EC 3.1.3.-), no gene assigned.
Subsystem: sphingolipid recycling and degradation (yeast)

- L-Glutamine + ribose-5-phosphate + Glyceraldehyde3-phosphate => 3 H2O + Phosphate + Pyridoxal phosphate + L-Glutamate + H+ in the cytosol. Pyridoxal 5'-Phosphate Synthase (Glutamine Hydrolyzing) (EC 4.3.3.6), no gene assigned.
Subsystem: pyridoxal 5'-phosphate biosynthesis II

- Undecaprenyl diphospho N-acetyl-glucosamine + UDP-N-acetyl-D-mannosamine <=> N-Acetyl-beta-D-mannosaminyl-1,4-N-acetyl-D- glucosaminyldiphosphoundecaprenol + UDP in the cytosol. Udp-N-Acetyl-D-Mannosamine:N-Acetyl-Beta-D-Glucosaminyldiphosphoundecaprenol Beta-1,4-N-Acetylmannosaminyltransferase (EC 2.4.1.187), no gene assigned.
Subsystem: poly(ribitol phosphate) wall teichoic acid biosynthesis I (B. subtilis)

- H2O + 2 H+ + Citrulline <=> CO2 + NH3 + Ornithine in the cytosol. L-Citrulline N5-carbamoyldihydrolase (EC 3.5.1.20), no gene assigned.
Subsystem: L-proline biosynthesis II (from arginine)

- 2 Farnesyldiphosphate + NADH-P-OR-NOP <=> Supraene + 2 PPi + H+ + NAD(P)+ in the cytosol. squalene synthase (EC 2.5.1.21), no gene assigned.
Subsystem: superpathway of ergosterol biosynthesis I

- 3 H+ + H2S + L-Aspartate4-semialdehyde + 2 Reduced-ferredoxins <=> H2O + Homocysteine + 2 Oxidized-ferredoxins in the cytosol. rxn41427_c (EC 2.8.1.m), no gene assigned.
Subsystem: L-methionine biosynthesis IV (archaea)

- Glycerol-3-phosphate + strcoa <=> CoA + 1-octadecanoyl-sn-glycerol 3-phosphate in the cytosol. Acyl-Coa:Sn-Glycerol-3-Phosphate 1-O-Acyltransferase (EC 2.3.1.15), no gene assigned.
Subsystem: superpathway of phospholipid biosynthesis I (bacteria)

- NAD + 2 H2 + 2 Oxidized-ferredoxins <=> NADH + 3 H+ + 2 Reduced-ferredoxins in the cytosol. bifurcating [FeFe] hydrogenase (EC 1.12.1.4), no gene assigned.
Subsystem: hydrogen production I

- 2 Fe2+ [extracellular] <=> 2 Fe2+ [cytosol]. RXN-9458.ce, no gene assigned.
Subsystem: iron reduction and absorption

- D-Glucose [extracellular] + H+ [extracellular] <=> D-Glucose [cytosol] + H+ [cytosol]. D-glucose transport in via proton symport, no gene assigned.
Subsystem: 1,3-propanediol biosynthesis (engineered)